ex_Meis (asaldivar93/cobra): Transport (part 4 of 5)
Organism: an organism or community that the file does not name
1368 reactions.
The model file names no subsystems; reactions are grouped by the subsystem or pathway that their identifiers have in BiGG, VMH, KEGG or MetaCyc, so a group may be only a fragment of its pathway.

844. _EX_CPD_17969_ex_Meis
   CPD_17969 [extracellular] <=> CPD-17969 [periplasm]

845. _EX_CPD_18809_ex_Meis
   CPD_18809 [extracellular] <=> CPD-18809 [periplasm]

846. _EX_CPD_17926_ex_Meis
   CPD_17926 [extracellular] <=> CPD-17926 [periplasm]

847. _EX_CPD_17986_ex_Meis
   CPD_17986 [extracellular] <=> CPD-17986 [periplasm]

848. _EX_CPD_17947_ex_Meis
   CPD_17947 [extracellular] <=> CPD-17947 [periplasm]

849. _EX_CPD_17988_ex_Meis
   CPD_17988 [extracellular] <=> CPD-17988 [periplasm]

850. _EX_CPD0_2579_ex_Meis
   CPD0_2579 [extracellular] <=> CPD0-2579 [periplasm]

851. _EX_CPD_17968_ex_Meis
   CPD_17968 [extracellular] <=> CPD-17968 [periplasm]

852. _EX_CPD_17987_ex_Meis
   CPD_17987 [extracellular] <=> CPD-17987 [periplasm]

853. _EX_CPD_17985_ex_Meis
   CPD_17985 [extracellular] <=> CPD-17985 [periplasm]

854. _EX_PHENYLACETATE_ex_Meis
   PHENYLACETATE [extracellular] <=> Phenylacetic acid [cytosol]

855. _EX_CPD_207_ex_Meis
   CPD_207 [extracellular] <=> Phenylacetyl-CoA [cytosol]

856. _EX_CPDMETA_13650_ex_Meis
   CPDMETA_13650 [extracellular] <=> 3'-phosphoadenosine 5'-{3-[(3R)-4-({3-[(2-{[3,8-dioxooct-5-enoyl]sulfanyl}ethyl)amino]-3-oxopropyl}amino)-3-hydroxy-2,2-dimethyl-4-oxobutyl] dihydrogen diphosphate} [cytosol]

857. _EX_CPD0_2364_ex_Meis
   CPD0_2364 [extracellular] <=> 3-oxo-5,6-dehydrosuberyl-CoA [cytosol]

858. _EX_CPD0_2363_ex_Meis
   CPD0_2363 [extracellular] <=> 2-oxepin-2(3H)-ylideneacetyl-CoA [cytosol]

859. _EX_CPD0_2362_ex_Meis
   CPD0_2362 [extracellular] <=> 2-(1,2-epoxy-1,2-dihydrophenyl)acetyl-CoA [cytosol]

860. _EX_Cis_delta_3_decenoyl_ACPs_ex_Meis
   Cis_delta_3_decenoyl_ACPs [extracellular] <=> Cis-delta-3-decenoyl-ACPs [cytosol]

861. _EX_b_Keto_cis_D5_dodecenoyl_ACPs_ex_Meis
   b_Keto_cis_D5_dodecenoyl_ACPs [extracellular] <=> a (5Z)-3-oxo-dodec-5-enoyl-[acp] [cytosol]

862. _EX_b_Hydroxy_cis_D5_dodecenoyl_ACPs_ex_Meis
   b_Hydroxy_cis_D5_dodecenoyl_ACPs [extracellular] <=> a (3R)-hydroxy cis delta5-dodecenoyl-[acp] [cytosol]

863. _EX_Trans_D3_cis_D5_dodecenoyl_ACPs_ex_Meis
   Trans_D3_cis_D5_dodecenoyl_ACPs [extracellular] <=> Trans-D3-cis-D5-dodecenoyl-ACPs [cytosol]

864. _EX_cis_cis_D19_37_C56_2_ACPs_ex_Meis
   cis_cis_D19_37_C56_2_ACPs [extracellular] <=> a cis,cis-delta19-37-C56:2-[acp] [cytosol]

865. _EX_cis_D19_37_OH_38_Me_C57_1_ACPs_ex_Meis
   cis_D19_37_OH_38_Me_C57_1_ACPs [extracellular] <=> a cis-delta19-37-hydroxy-38-methyl-C57:1-[acp] [cytosol]

866. _EX_trans_D18_37_OH_38_Me_C58_1_ACPs_ex_Meis
   trans_D18_37_OH_38_Me_C58_1_ACPs [extracellular] <=> a trans-delta18-37-hydroxy-20,38-dimethyl-C58:1-[acp] [cytosol]

867. _EX_trans_D18_37_MOH_38_Me_C58_1_ACPs_ex_Meis
   trans_D18_37_MOH_38_Me_C58_1_ACPs [extracellular] <=> a trans-delta18-37-methoxy-20,38-dimethyl-C58:1-[acp] [cytosol]

868. _EX_cis_D19_37_MOH_38_Me_C57_1_ACPs_ex_Meis
   cis_D19_37_MOH_38_Me_C57_1_ACPs [extracellular] <=> a cis-delta19-37-methoxy-38-methyl-C57:1-[acp] [cytosol]

869. _EX_trans_D20_39_OH_40_Me_C60_1_ACPs_ex_Meis
   trans_D20_39_OH_40_Me_C60_1_ACPs [extracellular] <=> a trans-delta20-39-hydroxy-40-methyl-C60:1-[acp] [cytosol]

870. _EX_trans_D20_39_oxo_40_Me_C60_1_ACPs_ex_Meis
   trans_D20_39_oxo_40_Me_C60_1_ACPs [extracellular] <=> a trans-delta20-39-oxo-40-methyl-C60:1-[acp] [cytosol]

871. _EX_cis_D21_39_OH_40_Me_C59_1_ACPs_ex_Meis
   cis_D21_39_OH_40_Me_C59_1_ACPs [extracellular] <=> a cis-delta21-39-hydroxy-40-methyl-C59:1-[acp] [cytosol]

872. _EX_cis_D21_39_oxo_40_Me_C59_1_ACPs_ex_Meis
   cis_D21_39_oxo_40_Me_C59_1_ACPs [extracellular] <=> a cis-delta21-39-oxo-40-methyl-C59:1-[acp] [cytosol]

873. _EX_R_3_hydroxybehenoyl_ACPs_ex_Meis
   R_3_hydroxybehenoyl_ACPs [extracellular] <=> R-3-hydroxybehenoyl-ACPs [cytosol]

874. _EX_trans_delta2_behenoyl_ACPs_ex_Meis
   trans_delta2_behenoyl_ACPs [extracellular] <=> a trans-docos-2-enoyl-[acp] [cytosol]

875. _EX_Trans_D2_hexacos_2_enoyl_ACPs_ex_Meis
   Trans_D2_hexacos_2_enoyl_ACPs [extracellular] <=> Trans-D2-hexacos-2-enoyl-ACPs [cytosol]

876. _EX_Cerotoyl_ACPs_ex_Meis
   Cerotoyl_ACPs [extracellular] <=> Cerotoyl-ACPs [cytosol]

877. _EX_R_3_hydroxycerotoyl_ACPs_ex_Meis
   R_3_hydroxycerotoyl_ACPs [extracellular] <=> R-3-hydroxycerotoyl-ACPs [cytosol]

878. _EX_3_oxo_cerotoyl_ACPs_ex_Meis
   3_oxo_cerotoyl_ACPs [extracellular] <=> 3-oxo-cerotoyl-ACPs [cytosol]

879. _EX_Lignoceroyl_ACPs_ex_Meis
   Lignoceroyl_ACPs [extracellular] <=> Lignoceroyl-ACPs [cytosol]

880. _EX_MALONYL_COA_ex_Meis
   MALONYL_COA [extracellular] <=> Malonyl-CoA [cytosol]

881. _EX_Mycobacterial_Arabinogalactans_ex_Meis
   Mycobacterial_Arabinogalactans [extracellular] <=> Mycobacterial-Arabinogalactans [cytosol]

882. _EX_CPD1G_1535_ex_Meis
   CPD1G_1535 [extracellular] <=> arabinogalactan-trans-keto-mycolate [cytosol]

883. _EX_TREHALOSE_ex_Meis
   2 TREHALOSE [extracellular] <=> (Glc)2 [cytosol] + (Glc)2 [periplasm]

884. _EX_CPD1G_1534_ex_Meis
   CPD1G_1534 [extracellular] <=> arabinogalactan-cis-keto-mycolate [cytosol]

885. _EX_CPD1G_1533_ex_Meis
   CPD1G_1533 [extracellular] <=> arabinogalactan-trans-methoxy-mycolate [cytosol]

886. _EX_CPD1G_1532_ex_Meis
   CPD1G_1532 [extracellular] <=> arabinogalactan-cis-methoxy-mycolate [cytosol]

887. _EX_CPD1G_1531_ex_Meis
   CPD1G_1531 [extracellular] <=> CPD1G-1531 [cytosol]

888. _EX_CPD1G_855_ex_Meis
   CPD1G_855 [extracellular] <=> CPD1G-855 [cytosol]

889. _EX_CPD1G_854_ex_Meis
   CPD1G_854 [extracellular] <=> CPD1G-854 [periplasm]

890. _EX_CPD1G_853_ex_Meis
   CPD1G_853 [extracellular] <=> CPD1G-853 [periplasm]

891. _EX_CPD1G_852_ex_Meis
   CPD1G_852 [extracellular] <=> CPD1G-852 [periplasm]

892. _EX_ALPHAALPHA_TREHALOSE_66_BISMYCOLATE_ex_Meis
   ALPHAALPHA_TREHALOSE_66_BISMYCOLATE [extracellular] <=> 6-O-[(11E)-3-hydroxy-2-tetradecyloctadec-11-enoyl]-alpha-D-glucopyranosyl 6-O-[(11E)-3-hydroxy-2-tetradecyloctadec-11-enoyl]-alpha-D-glucopyranoside [cytosol]

893. _EX_CPD1G_774_ex_Meis
   CPD1G_774 [extracellular] <=> 6-O-trans-keto-mycolyl-trehalose 6-phosphate [cytosol]

894. _EX_CPD1G_773_ex_Meis
   CPD1G_773 [extracellular] <=> 6-O-cis-keto-mycolyl-trehalose 6-phosphate [cytosol]

895. _EX_CPD1G_772_ex_Meis
   CPD1G_772 [extracellular] <=> 6-O-trans-methoxy-mycolyl-trehalose 6-phosphate [cytosol]

896. _EX_CPD1G_771_ex_Meis
   CPD1G_771 [extracellular] <=> 6-O-cis-methoxy-mycolyl-trehalose 6-phosphate [cytosol]

897. _EX_CPD1G_768_ex_Meis
   CPD1G_768 [extracellular] <=> 6'-O-mycolyltrehalose-6'phosphate [cytosol]

898. _EX_CPD1G_108_ex_Meis
   CPD1G_108 [extracellular] <=> 6-O-trans-keto-mycolyl-beta-D-mannopyranosyl-1-phosphoheptaprenol [cytosol]

899. _EX_TREHALOSE_6P_ex_Meis
   TREHALOSE_6P [extracellular] <=> Alpha,alpha'-Trehalose 6-phosphate [cytosol]

900. _EX_CPD1G_69_ex_Meis
   CPD1G_69 [extracellular] <=> CPD1G-69 [cytosol]

901. _EX_CPD1G_107_ex_Meis
   CPD1G_107 [extracellular] <=> 6-O-cis-keto-mycolyl-beta-D-mannopyranosyl-1-phosphoheptaprenol [cytosol]

902. _EX_CPD1G_106_ex_Meis
   CPD1G_106 [extracellular] <=> 6-O-trans-methoxy-mycolyl-beta-D-mannopyranosyl-1-phosphoheptaprenol [cytosol]

903. _EX_CPD1G_105_ex_Meis
   CPD1G_105 [extracellular] <=> 6-O-cis-methoxy-mycolyl-beta-D-mannopyranosyl-1-phosphoheptaprenol [cytosol]

904. _EX_CPD1G_83_ex_Meis
   CPD1G_83 [extracellular] <=> 6-O-mycolyl-beta-D-mannopyranosyl-1-phosphoheptaprenol [cytosol]

905. _EX_C87_trans_keto_mycolate_pks13_ex_Meis
   C87_trans_keto_mycolate_pks13 [extracellular] <=> C87-trans-keto-mycolate-pks13 [cytosol]

906. _EX_Polyketide_synthase_PKS13_ex_Meis
   Polyketide_synthase_PKS13 [extracellular] <=> PKS13 [cytosol]

907. _EX_C86_cis_keto_mycolate_pks13_ex_Meis
   C86_cis_keto_mycolate_pks13 [extracellular] <=> C86-cis-keto-mycolate-pks13 [cytosol]

908. _EX_C86_trans_methoxy_mycolate_pks13_ex_Meis
   C86_trans_methoxy_mycolate_pks13 [extracellular] <=> C86-trans-methoxy-mycolate-pks13 [cytosol]

909. _EX_C85_cis_methoxy_mycolate_pks13_ex_Meis
   C85_cis_methoxy_mycolate_pks13 [extracellular] <=> C85-cis-methoxy-mycolate-pks13 [cytosol]

910. _EX_C78_alpha_mycolate_pks13_ex_Meis
   C78_alpha_mycolate_pks13 [extracellular] <=> C78-alpha-mycolate-pks13 [cytosol]

911. _EX_3_oxo_C87_trans_keto_mycolate_pks13_ex_Meis
   3_oxo_C87_trans_keto_mycolate_pks13 [extracellular] <=> 3-oxo-C87-trans-keto-mycolate-pks13 [cytosol]

912. _EX_3_oxo_C86_cis_keto_mycolate_pks13_ex_Meis
   3_oxo_C86_cis_keto_mycolate_pks13 [extracellular] <=> 3-oxo-C86-cis-keto-mycolate-pks13 [cytosol]

913. _EX_3_oxo_C86_trans_methoxy_mycolate_pks13_ex_Meis
   3_oxo_C86_trans_methoxy_mycolate_pks13 [extracellular] <=> 3-oxo-C86-trans-methoxy-mycolate-pks13 [cytosol]

914. _EX_3_oxo_C85_cis_methoxy_mycolate_pks13_ex_Meis
   3_oxo_C85_cis_methoxy_mycolate_pks13 [extracellular] <=> 3-oxo-C85-cis-methoxy-mycolate-pks13 [cytosol]

915. _EX_3_oxo_C78_alpha_mycolate_pks13_ex_Meis
   3_oxo_C78_alpha_mycolate_pks13 [extracellular] <=> 3-oxo-C78-alpha-mycolate-pks13 [cytosol]

916. _EX_CPD1G_360_ex_Meis
   CPD1G_360 [extracellular] <=> CPD1G-360 [cytosol]

917. _EX_CPD1G_332_ex_Meis
   CPD1G_332 [extracellular] <=> 2-carboxyhexacosanoyl-CoA [cytosol]

918. _EX_CPD1G_252_ex_Meis
   CPD1G_252 [extracellular] <=> CPD1G-252 [cytosol]

919. _EX_CPD1G_408_ex_Meis
   CPD1G_408 [extracellular] <=> CPD1G-408 [cytosol]

920. _EX_CPD1G_204_ex_Meis
   CPD1G_204 [extracellular] <=> CPD1G-204 [cytosol]

921. _EX_CPD1G_124_ex_Meis
   CPD1G_124 [extracellular] <=> CPD1G-124 [cytosol]

922. _EX_CPD1G_277_ex_Meis
   CPD1G_277 [extracellular] <=> 3'-phosphoadenosine 5'-{3-[(3R)-3-hydroxy-2,2-dimethyl-4-oxo-4-{[3-({2-[(hexacosanoyl)sulfanyl]ethyl}amino)-3-oxopropyl]amino}butyl] dihydrogen diphosphate} [cytosol]

923. _EX_trans_20_CP_22_Me_39_keto_40_Me_C61_ACPs_ex_Meis
   trans_20_CP_22_Me_39_keto_40_Me_C61_ACPs [extracellular] <=> a trans-keto-C61-meroacyl-[acp] [cytosol]

924. _EX_cis_21_CP_39_keto_40_Me_C60_ACPs_ex_Meis
   cis_21_CP_39_keto_40_Me_C60_ACPs [extracellular] <=> a cis-keto-C60-meroacyl-[acp] [cytosol]

925. _EX_trans_18_CP_37_Mex_38_Me_C60_ACPs_ex_Meis
   trans_18_CP_37_Mex_38_Me_C60_ACPs [extracellular] <=> a trans-methoxy-C60-meroacyl-[acp] [cytosol]

926. _EX_cis_19_CP_37_Mex_38_Me_C59_ACPs_ex_Meis
   cis_19_CP_37_Mex_38_Me_C59_ACPs [extracellular] <=> a cis-methoxy-C59-meroacyl-[acp] [cytosol]

927. _EX_cis_cis_19_31_dicyclopropyl_C52_ACPs_ex_Meis
   cis_cis_19_31_dicyclopropyl_C52_ACPs [extracellular] <=> a C52-alpha-meroacyl-[acp] [cytosol]

928. _EX_cis_cis_D21_39_C58_2_ACPs_ex_Meis
   cis_cis_D21_39_C58_2_ACPs [extracellular] <=> a cis,cis-delta21,39-C58:2-[acp] [cytosol]

929. _EX_cis_cis_D19_31_C50_2_ACPs_ex_Meis
   cis_cis_D19_31_C50_2_ACPs [extracellular] <=> a cis,cis-delta19,31-C50:2-[acp] [cytosol]

930. _EX_trans_D2_cis_cis_D21_39_C58_3_ACPs_ex_Meis
   trans_D2_cis_cis_D21_39_C58_3_ACPs [extracellular] <=> a trans-delta2-cis,cis-delta21,39-C58:3-[acp] [cytosol]

931. _EX_cis_cis_D21_39_3_hydroxyC58_2_ACPs_ex_Meis
   cis_cis_D21_39_3_hydroxyC58_2_ACPs [extracellular] <=> a cis,cis-delta-21,39-3-hydroxy-C58:2-[acyl-carrier-protein] [cytosol]

932. _EX_cis_cis_D21_39_3_oxo_C58_2_ACPs_ex_Meis
   cis_cis_D21_39_3_oxo_C58_2_ACPs [extracellular] <=> a cis,cis-delta21,39-3-oxo-C58:2-[acp] [cytosol]

933. _EX_trans_D2_cis_cis_D19_37_C56_3_ACPs_ex_Meis
   trans_D2_cis_cis_D19_37_C56_3_ACPs [extracellular] <=> a trans-delta2-cis,cis-delta19,37-C56:3-[acp] [cytosol]

934. _EX_cis_cis_D19_37_3_hydroxyC56_2_ACPs_ex_Meis
   cis_cis_D19_37_3_hydroxyC56_2_ACPs [extracellular] <=> a cis,cis-delta 19,37-3-hydroxy-C56:2-[acyl-carrier-protein] [cytosol]

935. _EX_cis_cis_D19_37_3_oxo_C56_2_ACPs_ex_Meis
   cis_cis_D19_37_3_oxo_C56_2_ACPs [extracellular] <=> a cis,cis-delta19,37-3-oxo-C56:2-[acp] [cytosol]

936. _EX_cis_cis_D17_35_C54_2_ACPs_ex_Meis
   cis_cis_D17_35_C54_2_ACPs [extracellular] <=> a cis,cis-delta17,35-C54:2-[acp] [cytosol]

937. _EX_trans_D2_cis_cis_D17_35_C54_3_ACPs_ex_Meis
   trans_D2_cis_cis_D17_35_C54_3_ACPs [extracellular] <=> a trans-delta2-cis,cis-delta17,35-C54:3-[acp] [cytosol]

938. _EX_cis_cis_D17_35_3_hydroxyC54_2_ACPs_ex_Meis
   cis_cis_D17_35_3_hydroxyC54_2_ACPs [extracellular] <=> a cis,cis-delta 17,35-3-hydroxy-C54:2-[acyl-carrier-protein] [cytosol]

939. _EX_cis_cis_D17_35_3_oxo_C54_2_ACPs_ex_Meis
   cis_cis_D17_35_3_oxo_C54_2_ACPs [extracellular] <=> a cis,cis-delta17,35-3-oxo-C54:2-[acp] [cytosol]

940. _EX_cis_cis_D15_33_C52_2_ACPs_ex_Meis
   cis_cis_D15_33_C52_2_ACPs [extracellular] <=> a cis,cis-delta15,33-C52:2-[acp] [cytosol]

941. _EX_trans_D2_cis_cis_D15_33_C52_3_ACPs_ex_Meis
   trans_D2_cis_cis_D15_33_C52_3_ACPs [extracellular] <=> a trans-delta2-cis,cis-delta15,33-C52:3-[acp] [cytosol]

942. _EX_cis_cis_D15_33_3_hydroxyC52_2_ACPs_ex_Meis
   cis_cis_D15_33_3_hydroxyC52_2_ACPs [extracellular] <=> a cis,cis-delta 15,33-3-hydroxy-C52:2-[acyl-carrier-protein] [cytosol]

943. _EX_cis_cis_D15_33_3_oxo_C52_2_ACPs_ex_Meis
   cis_cis_D15_33_3_oxo_C52_2_ACPs [extracellular] <=> a cis,cis-delta15,33-3-oxo-C52:2-[acp] [cytosol]

944. _EX_cis_cis_D13_31_C50_2_ACPs_ex_Meis
   cis_cis_D13_31_C50_2_ACPs [extracellular] <=> a cis,cis-delta13,31-C50:2-[acp] [cytosol]

945. _EX_trans_D2_cis_cis_D13_31_C50_3_ACPs_ex_Meis
   trans_D2_cis_cis_D13_31_C50_3_ACPs [extracellular] <=> a trans-delta2-cis,cis-delta13,31-C50:3-[acp] [cytosol]

946. _EX_cis_cis_D13_31_3_hydroxyC50_2_ACPs_ex_Meis
   cis_cis_D13_31_3_hydroxyC50_2_ACPs [extracellular] <=> a cis,cis-delta 13,31-3-hydroxy C50:2-[acyl-carrier-protein] [cytosol]

947. _EX_cis_cis_D13_31_3_oxo_C50_2_ACPs_ex_Meis
   cis_cis_D13_31_3_oxo_C50_2_ACPs [extracellular] <=> a cis,cis-delta13,31-3-oxo-C50:2-[acp] [cytosol]

948. _EX_cis_cis_D11_29_C48_2_ACPs_ex_Meis
   cis_cis_D11_29_C48_2_ACPs [extracellular] <=> a cis,cis-delta11,29-C48:2-[acp] [cytosol]

949. _EX_trans_D2_cis_cis_D11_29_C48_3_ACPs_ex_Meis
   trans_D2_cis_cis_D11_29_C48_3_ACPs [extracellular] <=> a trans-delta2-cis,cis-delta11,29-C48:3-[acp] [cytosol]

950. _EX_cis_cis_D11_29_3_hydroxyC48_2_ACPs_ex_Meis
   cis_cis_D11_29_3_hydroxyC48_2_ACPs [extracellular] <=> a cis,cis-delta 11,29-3-hydroxy C48:2-[acyl-carrier-protein] [cytosol]

951. _EX_cis_cis_D11_29_3_oxo_C48_2_ACPs_ex_Meis
   cis_cis_D11_29_3_oxo_C48_2_ACPs [extracellular] <=> a cis,cis-delta11,29-3-oxo-C48:2-[acp] [cytosol]

952. _EX_cis_cis_D9_27_C46_2_ACPs_ex_Meis
   cis_cis_D9_27_C46_2_ACPs [extracellular] <=> a cis,cis-delta9,27-C46:2-[acp] [cytosol]

953. _EX_trans_D2_cis_cis_D9_27_C46_3_ACPs_ex_Meis
   trans_D2_cis_cis_D9_27_C46_3_ACPs [extracellular] <=> a trans-delta2-cis,cis-delta9,27-C46:3-[acp] [cytosol]

954. _EX_cis_cis_D9_27_3_hydroxyC46_2_ACPs_ex_Meis
   cis_cis_D9_27_3_hydroxyC46_2_ACPs [extracellular] <=> a cis,cis-delta9,27-3-hydroxyC46:2-[acp] [cytosol]

955. _EX_cis_cis_D9_27_3_oxo_C46_2_ACPs_ex_Meis
   cis_cis_D9_27_3_oxo_C46_2_ACPs [extracellular] <=> a cis,cis-delta9,27-3-oxo-C46:2-[acp] [cytosol]

956. _EX_cis_cis_D7_25_C44_2_ACPs_ex_Meis
   cis_cis_D7_25_C44_2_ACPs [extracellular] <=> a cis,cis-delta7,25-C44:2-[acp] [cytosol]

957. _EX_trans_D2_cis_cis_D7_25_C44_3_ACPs_ex_Meis
   trans_D2_cis_cis_D7_25_C44_3_ACPs [extracellular] <=> a trans-delta2-cis,cis-delta7,25-C44:3-[acp] [cytosol]

958. _EX_cis_cis_D7_25_3_hydroxyC44_2_ACPs_ex_Meis
   cis_cis_D7_25_3_hydroxyC44_2_ACPs [extracellular] <=> a cis,cis-delta7,25-3-hydroxyC44:2-[acp] [cytosol]

959. _EX_cis_cis_D7_25_3_oxo_C44_2_ACPs_ex_Meis
   cis_cis_D7_25_3_oxo_C44_2_ACPs [extracellular] <=> a cis,cis-delta7,25-3-oxo-C44:2-[acp] [cytosol]

960. _EX_cis_cis_D5_23_C42_2_ACPs_ex_Meis
   cis_cis_D5_23_C42_2_ACPs [extracellular] <=> a cis,cis-delta5,23-C42:2-[acp] [cytosol]

961. _EX_trans_D2_cis_cis_D5_23_C42_3_ACPs_ex_Meis
   trans_D2_cis_cis_D5_23_C42_3_ACPs [extracellular] <=> a trans-delta2-cis,cis-delta5,23-C42:3-[acp] [cytosol]

962. _EX_cis_cis_D5_23_3_hydroxyC42_2_ACPs_ex_Meis
   cis_cis_D5_23_3_hydroxyC42_2_ACPs [extracellular] <=> a cis,cis-delta5,23-3-hydroxyC42:2-[acp] [cytosol]

963. _EX_cis_cis_D5_23_3_oxo_C42_2_ACPs_ex_Meis
   cis_cis_D5_23_3_oxo_C42_2_ACPs [extracellular] <=> a cis,cis-delta5,23-3-oxo-C42:2-[acp] [cytosol]

964. _EX_cis_cis_D3_21_C40_2_ACPs_ex_Meis
   cis_cis_D3_21_C40_2_ACPs [extracellular] <=> a cis,cis-delta3,21-C40:2-[acp] [cytosol]

965. _EX_trans_D2_cis_cis_D19_31_C50_3_ACPs_ex_Meis
   trans_D2_cis_cis_D19_31_C50_3_ACPs [extracellular] <=> a trans-delta2-cis,cis-delta19,31-C50:3-[acp] [cytosol]

966. _EX_cis_cis_D19_31_3_hydroxyC50_2_ACPs_ex_Meis
   cis_cis_D19_31_3_hydroxyC50_2_ACPs [extracellular] <=> a cis,cis-delta19,31-3-hydroxyC50:2-[acp] [cytosol]

967. _EX_cis_cis_D19_31_3_oxo_C50_2_ACPs_ex_Meis
   cis_cis_D19_31_3_oxo_C50_2_ACPs [extracellular] <=> a cis,cis-delta19,31-3-oxo-C50:2-[acp] [cytosol]

968. _EX_cis_cis_D17_29_C48_2_ACPs_ex_Meis
   cis_cis_D17_29_C48_2_ACPs [extracellular] <=> a cis,cis-delta17,29-C48:2-[acp] [cytosol]

969. _EX_trans_D2_cis_cis_D17_29_C48_3_ACPs_ex_Meis
   trans_D2_cis_cis_D17_29_C48_3_ACPs [extracellular] <=> a trans-delta2-cis,cis-delta17,29-C48:3-[acp] [cytosol]

970. _EX_cis_cis_D17_29_3_hydroxyC48_2_ACPs_ex_Meis
   cis_cis_D17_29_3_hydroxyC48_2_ACPs [extracellular] <=> a cis,cis-delta 17,29-3-hydroxy C48:2-[acyl-carrier-protein] [cytosol]

971. _EX_cis_cis_D17_29_3_oxo_C48_2_ACPs_ex_Meis
   cis_cis_D17_29_3_oxo_C48_2_ACPs [extracellular] <=> a cis,cis-delta17,29-3-oxo-C48:2-[acp] [cytosol]

972. _EX_cis_cis_D15_27_C46_2_ACPs_ex_Meis
   cis_cis_D15_27_C46_2_ACPs [extracellular] <=> a cis,cis-delta15,27-C46:2-[acp] [cytosol]

973. _EX_trans_D2_cis_cis_D15_27_C46_3_ACPs_ex_Meis
   trans_D2_cis_cis_D15_27_C46_3_ACPs [extracellular] <=> a trans-delta2-cis,cis-delta15,27-C46:3-[acp] [cytosol]

974. _EX_cis_cis_D15_27_3_hydroxyC46_2_ACPs_ex_Meis
   cis_cis_D15_27_3_hydroxyC46_2_ACPs [extracellular] <=> a cis,cis-delta15,27-3-hydroxyC46:2-[acp] [cytosol]

975. _EX_cis_cis_D15_27_3_oxo_C46_2_ACPs_ex_Meis
   cis_cis_D15_27_3_oxo_C46_2_ACPs [extracellular] <=> a cis,cis-delta15,27-3-oxo-C46:2-[acp] [cytosol]

976. _EX_cis_cis_D13_25_C44_2_ACPs_ex_Meis
   cis_cis_D13_25_C44_2_ACPs [extracellular] <=> a cis,cis-delta13,25-C44:2-[acp] [cytosol]

977. _EX_trans_D2_cis_cis_D13_25_C44_3_ACPs_ex_Meis
   trans_D2_cis_cis_D13_25_C44_3_ACPs [extracellular] <=> a trans-delta2-cis,cis-delta13,25-C44:3-[acp] [cytosol]

978. _EX_cis_cis_D13_25_3_hydroxyC44_2_ACPs_ex_Meis
   cis_cis_D13_25_3_hydroxyC44_2_ACPs [extracellular] <=> a cis,cis 13,25-3-hydroxy C44:2-[acyl-carrier-protein] [cytosol]

979. _EX_cis_cis_D13_25_3_oxo_C44_2_ACPs_ex_Meis
   cis_cis_D13_25_3_oxo_C44_2_ACPs [extracellular] <=> a cis,cis-delta13,25-3-oxo-C44:2-[acp] [cytosol]

980. _EX_cis_cis_D11_23_C42_2_ACPs_ex_Meis
   cis_cis_D11_23_C42_2_ACPs [extracellular] <=> a cis,cis-delta11,23-C42:2-[acp] [cytosol]

981. _EX_trans_D2_cis_cis_D11_23_C42_3_ACPs_ex_Meis
   trans_D2_cis_cis_D11_23_C42_3_ACPs [extracellular] <=> a trans-delta2-cis,cis-delta11,23-C42:3-[acp] [cytosol]

982. _EX_cis_cis_D11_23_3_hydroxyC42_2_ACPs_ex_Meis
   cis_cis_D11_23_3_hydroxyC42_2_ACPs [extracellular] <=> a cis,cis-delta 11,23-3-hydroxy C42:2-[acyl-carrier-protein] [cytosol]

983. _EX_cis_cis_D11_23_3_oxo_C42_2_ACPs_ex_Meis
   cis_cis_D11_23_3_oxo_C42_2_ACPs [extracellular] <=> a cis,cis-delta11,23-3-oxo-C42:2-[acp] [cytosol]

984. _EX_cis_cis_D9_21_C40_2_ACPs_ex_Meis
   cis_cis_D9_21_C40_2_ACPs [extracellular] <=> a cis,cis-delta9,21-C40:2-[acp] [cytosol]

985. _EX_trans_D2_cis_cis_D9_21_C40_3_ACPs_ex_Meis
   trans_D2_cis_cis_D9_21_C40_3_ACPs [extracellular] <=> a trans-delta2-cis,cis-9,21-C40:3-[acp] [cytosol]

986. _EX_cis_cis_D9_21_3_hydroxyC40_2_ACPs_ex_Meis
   cis_cis_D9_21_3_hydroxyC40_2_ACPs [extracellular] <=> a cis,cis-delta 9,21-3-hydroxy C40:2-[acyl-carrier-protein] [cytosol]

987. _EX_cis_cis_D9_21_3_oxo_C40_2_ACPs_ex_Meis
   cis_cis_D9_21_3_oxo_C40_2_ACPs [extracellular] <=> a cis,cis-delta9,21-3-oxo-C40:2-[acp] [cytosol]

988. _EX_cis_cis_D7_19_C38_2_ACPs_ex_Meis
   cis_cis_D7_19_C38_2_ACPs [extracellular] <=> a cis,cis-delta7,19-C38:2-[acp] [cytosol]

989. _EX_trans_D2_cis_cis_D7_19_C38_3_ACPs_ex_Meis
   trans_D2_cis_cis_D7_19_C38_3_ACPs [extracellular] <=> a trans-delta2-cis-cis-delta7-19-C38:3-[acp] [cytosol]

990. _EX_cis_cis_D7_19_3_hydroxyC38_2_ACPs_ex_Meis
   cis_cis_D7_19_3_hydroxyC38_2_ACPs [extracellular] <=> a cis,cis-delta7,19-3-hydroxyC38:2-[acp] [cytosol]

991. _EX_cis_cis_D7_19_3_oxo_C38_2_ACPs_ex_Meis
   cis_cis_D7_19_3_oxo_C38_2_ACPs [extracellular] <=> a cis,cis-delta7,19-3-oxo-C38:2-[acp] [cytosol]

992. _EX_cis_cis_D5_17_C36_2_ACPs_ex_Meis
   cis_cis_D5_17_C36_2_ACPs [extracellular] <=> a cis,cis-delta5,17-C36:2-[acp] [cytosol]

993. _EX_trans_D2_cis_cis_D5_17_C36_3_ACPs_ex_Meis
   trans_D2_cis_cis_D5_17_C36_3_ACPs [extracellular] <=> a trans-delta2-cis,cis-5,17-C36:3-[acp] [cytosol]

994. _EX_cis_cis_D5_17_3_hydroxyC36_2_ACPs_ex_Meis
   cis_cis_D5_17_3_hydroxyC36_2_ACPs [extracellular] <=> a cis,cis-delta5,17-3-hydroxyC36:2[acp] [cytosol]

995. _EX_cis_cis_D5_17_3_oxo_C36_2_ACPs_ex_Meis
   cis_cis_D5_17_3_oxo_C36_2_ACPs [extracellular] <=> a cis,cis-delta5,17-3-oxo-C36:2-[acp] [cytosol]

996. _EX_cis_cis_D3_15_C34_2_ACPs_ex_Meis
   cis_cis_D3_15_C34_2_ACPs [extracellular] <=> a cis,cis-delta3,15-C34:2-[acp] [cytosol]

997. _EX_trans_D2_cis_D21_C40_ACPs_ex_Meis
   trans_D2_cis_D21_C40_ACPs [extracellular] <=> a trans-delta2-cis-delta21-C40:2-[acp] [cytosol]

998. _EX_cis_delta21_3_hydroxyC40_ACPs_ex_Meis
   cis_delta21_3_hydroxyC40_ACPs [extracellular] <=> a cis-delta21-3-hydroxyC40:1-[acp] [cytosol]

999. _EX_cis_delta21_3_oxo_C40_ACPs_ex_Meis
   cis_delta21_3_oxo_C40_ACPs [extracellular] <=> a cis-delta21-3-oxo-C40:1-[acp] [cytosol]

1000. _EX_cis_delta19_C38_ACPs_ex_Meis
   cis_delta19_C38_ACPs [extracellular] <=> a cis-delta19-C38:1-[acp] [cytosol]

1001. _EX_trans_D2_cis_D19_C38_ACPs_ex_Meis
   trans_D2_cis_D19_C38_ACPs [extracellular] <=> a trans-delta2-cis-delta19-C38:2-[acp] [cytosol]

1002. _EX_cis_delta19_3_hydroxyC38_ACPs_ex_Meis
   cis_delta19_3_hydroxyC38_ACPs [extracellular] <=> a cis-delta19-3-hydroxyC38:1-[acp] [cytosol]

1003. _EX_cis_delta19_3_oxo_C38_ACPs_ex_Meis
   cis_delta19_3_oxo_C38_ACPs [extracellular] <=> a cis-delta19-3-oxo-C38:1-[acp] [cytosol]

1004. _EX_cis_delta17_C36_ACPs_ex_Meis
   cis_delta17_C36_ACPs [extracellular] <=> a cis-delta17-C36:1-[acp] [cytosol]

1005. _EX_trans_D2_cis_D17_C36_ACPs_ex_Meis
   trans_D2_cis_D17_C36_ACPs [extracellular] <=> a trans-delta2-cis-delta17-C36:2-[acp] [cytosol]

1006. _EX_cis_delta17_3_hydroxyC36_ACPs_ex_Meis
   cis_delta17_3_hydroxyC36_ACPs [extracellular] <=> a cis-delta17-3-hydroxyC36:1-[acp] [cytosol]

1007. _EX_cis_delta17_3_oxo_C36_ACPs_ex_Meis
   cis_delta17_3_oxo_C36_ACPs [extracellular] <=> a cis-delta17-3-oxo-C36:1-[acp] [cytosol]

1008. _EX_cis_delta15_gheddoyl_ACPs_ex_Meis
   cis_delta15_gheddoyl_ACPs [extracellular] <=> a cis-delta15-C34:1-[acp] [cytosol]

1009. _EX_trans_D2_cis_D15_gheddoyl_ACPs_ex_Meis
   trans_D2_cis_D15_gheddoyl_ACPs [extracellular] <=> a trans-delta2-cis-delta15-C34:2-[acp] [cytosol]

1010. _EX_cis_delta15_3_hydroxygheddoyl_ACPs_ex_Meis
   cis_delta15_3_hydroxygheddoyl_ACPs [extracellular] <=> a cis-delta15-3-hydroxyC34:1-[acp] [cytosol]

1011. _EX_cis_delta15_3_oxo_gheddoyl_ACPs_ex_Meis
   cis_delta15_3_oxo_gheddoyl_ACPs [extracellular] <=> a cis-delta15-3-oxo-C34:1-[acp] [cytosol]

1012. _EX_cis_delta13_lacceroyl_ACPs_ex_Meis
   cis_delta13_lacceroyl_ACPs [extracellular] <=> a cis-delta13-C32:1-[acp] [cytosol]

1013. _EX_trans_D2_cis_D13_lacceroyl_ACPs_ex_Meis
   trans_D2_cis_D13_lacceroyl_ACPs [extracellular] <=> a trans-delta2-cis-delta13-C32:2-[acp] [cytosol]

1014. _EX_cis_delta13_3_hydroxylacceroyl_ACPs_ex_Meis
   cis_delta13_3_hydroxylacceroyl_ACPs [extracellular] <=> a cis-delta13-3-hydroxyC32:1-[acp] [cytosol]

1015. _EX_cis_delta13_3_oxo_lacceroyl_ACPs_ex_Meis
   cis_delta13_3_oxo_lacceroyl_ACPs [extracellular] <=> a cis-delta13-3-oxo-C32:1-[acp] [cytosol]

1016. _EX_cis_delta11_melissoyl_ACPs_ex_Meis
   cis_delta11_melissoyl_ACPs [extracellular] <=> a cis-delta11-C30:1-[acp] [cytosol]

1017. _EX_trans_D2_cis_D11_melissoyl_ACPs_ex_Meis
   trans_D2_cis_D11_melissoyl_ACPs [extracellular] <=> a trans-delta2-cis-delta11-C30:2-[acp] [cytosol]

1018. _EX_cis_delta11_3_hydroxymelissoyl_ACPs_ex_Meis
   cis_delta11_3_hydroxymelissoyl_ACPs [extracellular] <=> a cis-delta11-3-hydroxyC30:1-[acp] [cytosol]

1019. _EX_cis_delta11_3_oxo_melissoyl_ACPs_ex_Meis
   cis_delta11_3_oxo_melissoyl_ACPs [extracellular] <=> a cis-delta11-3-oxo-C30:1-[acp] [cytosol]

1020. _EX_cis_delta9_montanoyl_ACPs_ex_Meis
   cis_delta9_montanoyl_ACPs [extracellular] <=> a cis-delta9-C28:1-[acp] [cytosol]

1021. _EX_trans_D2_cis_D9_montanoyl_ACPs_ex_Meis
   trans_D2_cis_D9_montanoyl_ACPs [extracellular] <=> a trans-delta2-cis-delta9-C28:2-[acp] [cytosol]

1022. _EX_cis_delta9_3_hydroxymontanoyl_ACPs_ex_Meis
   cis_delta9_3_hydroxymontanoyl_ACPs [extracellular] <=> a cis-delta9-3-hydroxyC28:1-[acp] [cytosol]

1023. _EX_cis_delta9_3_oxo_montanoyl_ACPs_ex_Meis
   cis_delta9_3_oxo_montanoyl_ACPs [extracellular] <=> a cis-delta9-3-oxo-C28:1-[acp] [cytosol]

1024. _EX_cis_delta7_cerotoyl_ACPs_ex_Meis
   cis_delta7_cerotoyl_ACPs [extracellular] <=> a cis-delta7-C26:1-[acp] [cytosol]

1025. _EX_trans_D2_cis_D7_cerotoyl_ACPs_ex_Meis
   trans_D2_cis_D7_cerotoyl_ACPs [extracellular] <=> a trans-delta2-cis-delta7-C26:2-[acp] [cytosol]

1026. _EX_cis_delta7_3_hydroxycerotoyl_ACPs_ex_Meis
   cis_delta7_3_hydroxycerotoyl_ACPs [extracellular] <=> a cis-delta7-3-hydroxyC26:1-[acp] [cytosol]

1027. _EX_cis_delta7_3_oxo_cerotoyl_ACPs_ex_Meis
   cis_delta7_3_oxo_cerotoyl_ACPs [extracellular] <=> a cis-delta7-3-oxo-C26:1-[acp] [cytosol]

1028. _EX_cis_delta5_lignoceroyl_ACPs_ex_Meis
   cis_delta5_lignoceroyl_ACPs [extracellular] <=> a cis-delta5-C24:1-[acp] [cytosol]

1029. _EX_trans_D2_cis_D5_lignoceroyl_ACPs_ex_Meis
   trans_D2_cis_D5_lignoceroyl_ACPs [extracellular] <=> a trans-delta2-cis-delta5-C24:2-[acp] [cytosol]

1030. _EX_cis_delta5_3_hydroxylignoceroyl_ACPs_ex_Meis
   cis_delta5_3_hydroxylignoceroyl_ACPs [extracellular] <=> a cis-delta5-3-hydroxyC24:1-[acp] [cytosol]

1031. _EX_cis_delta5_3_oxo_lignoceroyl_ACPs_ex_Meis
   cis_delta5_3_oxo_lignoceroyl_ACPs [extracellular] <=> a cis-delta5-3-oxo-C24:1-[acp] [cytosol]

1032. _EX_cis_delta3_behenoyl_ACPs_ex_Meis
   cis_delta3_behenoyl_ACPs [extracellular] <=> a cis-docos-3-enoyl-[acp] [cytosol]

1033. _EX_trans_delta2_lignoceroyl_ACPs_ex_Meis
   trans_delta2_lignoceroyl_ACPs [extracellular] <=> a trans-tetracos-2-enoyl-[acp] [cytosol]

1034. _EX_R_3_hydroxylignoceroyl_ACPs_ex_Meis
   R_3_hydroxylignoceroyl_ACPs [extracellular] <=> R-3-hydroxylignoceroyl-ACPs [cytosol]

1035. _EX_3_oxo_lignoceroyl_ACPs_ex_Meis
   3_oxo_lignoceroyl_ACPs [extracellular] <=> 3-oxo-lignoceroyl-ACPs [cytosol]

1036. _EX_Behenoyl_ACPs_ex_Meis
   Behenoyl_ACPs [extracellular] <=> Behenoyl-ACPs [cytosol]

1037. _EX_3_oxo_behenoyl_ACPs_ex_Meis
   3_oxo_behenoyl_ACPs [extracellular] <=> 3-oxo-behenoyl-ACPs [cytosol]

1038. _EX_Arachidoyl_ACPs_ex_Meis
   Arachidoyl_ACPs [extracellular] <=> Arachidoyl-ACPs [cytosol]

1039. _EX_trans_delta2_arachidoyl_ACPs_ex_Meis
   trans_delta2_arachidoyl_ACPs [extracellular] <=> a trans-eicos-2-enoyl-[acp] [cytosol]

1040. _EX_R_3_hydroxyarachidoyl_ACPs_ex_Meis
   R_3_hydroxyarachidoyl_ACPs [extracellular] <=> R-3-hydroxyarachidoyl-ACPs [cytosol]

1041. _EX_3_oxo_arachidoyl_ACPs_ex_Meis
   3_oxo_arachidoyl_ACPs [extracellular] <=> 3-oxo-arachidoyl-ACPs [cytosol]

1042. _EX_DEAMIDO_NAD_ex_Meis
   DEAMIDO_NAD [extracellular] <=> Deamino-NAD+ [cytosol]

1043. _EX_NIACINAMIDE_ex_Meis
   NIACINAMIDE [extracellular] <=> Nicotinamide [cytosol]

1044. _EX_IMINOASPARTATE_ex_Meis
   IMINOASPARTATE [extracellular] <=> Iminoaspartate [cytosol]

1045. _EX_QUINOLINATE_ex_Meis
   QUINOLINATE [extracellular] <=> Quinolinate [cytosol]

1046. _EX_4_PHOSPHONOOXY_THREONINE_ex_Meis
   4_PHOSPHONOOXY_THREONINE [extracellular] <=> O-Phospho-4-hydroxy-L-threonine [cytosol]

1047. _EX_1_AMINO_PROPAN_2_ONE_3_PHOSPHATE_ex_Meis
   1_AMINO_PROPAN_2_ONE_3_PHOSPHATE [extracellular] <=> 1-Amino-3-(phosphohydroxy)propan-2-one [cytosol]

1048. _EX_3OH_4P_OH_ALPHA_KETOBUTYRATE_ex_Meis
   3OH_4P_OH_ALPHA_KETOBUTYRATE [extracellular] <=> 2-Oxo-3-hydroxy-4-phosphobutanoate [cytosol]

1049. _EX_ERYTHRONATE_4P_ex_Meis
   ERYTHRONATE_4P [extracellular] <=> 4-Phospho-D-erythronate [cytosol]

1050. _EX_PYRIDOXINE_5P_ex_Meis
   PYRIDOXINE_5P [extracellular] <=> Pyridoxine 5'-phosphate [cytosol]

1051. _EX_RHAMNOSE_ex_Meis
   RHAMNOSE [extracellular] <=> 6-deoxy-alpha-L-mannopyranose [cytosol]

1052. _EX_CPD0_1112_ex_Meis
   CPD0_1112 [extracellular] <=> 6-deoxy-beta-L-mannopyranose [cytosol]

1053. _EX_CPD_16566_ex_Meis
   CPD_16566 [extracellular] <=> L-Rhamnulose [cytosol]

1054. _EX_CPD_16567_ex_Meis
   CPD_16567 [extracellular] <=> CPD-16567 [cytosol]

1055. _EX_RHAMNULOSE_1P_ex_Meis
   RHAMNULOSE_1P [extracellular] <=> L-Rhamnulose 1-phosphate [cytosol]

1056. _EX_CPD_602_ex_Meis
   CPD_602 [extracellular] <=> 5-Amino-6-(5'-phosphoribosylamino)uracil [cytosol]

1057. _EX_CPD_1086_ex_Meis
   CPD_1086 [extracellular] <=> 5-Amino-6-(5'-phosphoribitylamino)uracil [cytosol]

1058. _EX_DIHYDROXY_BUTANONE_P_ex_Meis
   DIHYDROXY_BUTANONE_P [extracellular] <=> 3,4-dihydroxy-2-butanone 4-phosphate [cytosol]

1059. _EX_AMINO_RIBOSYLAMINO_1H_3H_PYR_DIONE_ex_Meis
   AMINO_RIBOSYLAMINO_1H_3H_PYR_DIONE [extracellular] <=> 4-(1-D-Ribitylamino)-5-aminouracil [cytosol]

1060. _EX_DIMETHYL_D_RIBITYL_LUMAZINE_ex_Meis
   DIMETHYL_D_RIBITYL_LUMAZINE [extracellular] <=> 6,7-Dimethyl-8-(1-D-ribityl)lumazine [cytosol]

1061. _EX_ACETYL_D_GLUCOSAMINYLDIPHOSPHO_UNDECAPRE_ex_Meis
   ACETYL_D_GLUCOSAMINYLDIPHOSPHO_UNDECAPRE [extracellular] <=> Undecaprenyl diphospho N-acetyl-glucosamine [cytosol]

1062. _EX_CPD_606_ex_Meis
   CPD_606 [extracellular] <=> CDPglycerol [cytosol]

1063. _EX_CPD_5802_ex_Meis
   CPD_5802 [extracellular] <=> CPD-5802 [cytosol]

1064. _EX_Teichoic_P_Gro_ex_Meis
   Teichoic_P_Gro [extracellular] <=> (Gro-P)n-Gro-P-ManNAc-GlcNAc-PP-undecaprenol [cytosol]

1065. _EX_ACETYL_ETCETERA_GLUCOSAMINYLDIPHOSPHOUND_ex_Meis
   ACETYL_ETCETERA_GLUCOSAMINYLDIPHOSPHOUND [extracellular] <=> 2-acetamido-4-O-(2-acetamido-2-deoxy-beta-D-mannopyranosyl)-2-deoxy-1-O-{[({[(2Z,6Z,10Z,14Z,18Z,22Z,26Z,30Z,34E,38E)-3,7,11,15,19,23,27,31,35,39,43-undecamethyltetratetraconta-2,6,10,14,18,22,26,30,34,38,42-undecaen-1-yl]oxy}phosphinato)oxy]phosphinato}-alpha-D-glucopyranose [cytosol]

1066. _EX_UDP_MANNAC_ex_Meis
   UDP_MANNAC [extracellular] <=> LFTYTUAZOPRMMI-ZYQOOJPVSA-L [cytosol]

1067. _EX_Initiation_tRNAmet_ex_Meis
   Initiation_tRNAmet [extracellular] <=> formylmethionine tRNA [cytosol]

1068. _EX_L_methionyl_tRNAfmet_ex_Meis
   L_methionyl_tRNAfmet [extracellular] <=> L-methionyl-tRNAfmet [cytosol]

1069. _EX_GLY_tRNAs_ex_Meis
   GLY_tRNAs [extracellular] <=> TRNA(Gly) [cytosol]

1070. _EX_Charged_GLY_tRNAs_ex_Meis
   Charged_GLY_tRNAs [extracellular] <=> Glycyl-tRNA(Gly) [cytosol]

1071. _EX_HIS_tRNAs_ex_Meis
   HIS_tRNAs [extracellular] <=> TRNA(His) [cytosol]

1072. _EX_Charged_HIS_tRNAs_ex_Meis
   Charged_HIS_tRNAs [extracellular] <=> L-Histidyl-tRNA(His) [cytosol]

1073. _EX_LYS_tRNAs_ex_Meis
   LYS_tRNAs [extracellular] <=> TRNA(Lys) [cytosol]

1074. _EX_Charged_LYS_tRNAs_ex_Meis
   Charged_LYS_tRNAs [extracellular] <=> L-Lysine-tRNA (Lys) [cytosol]

1075. _EX_Elongation_tRNAMet_ex_Meis
   Elongation_tRNAMet [extracellular] <=> TRNA(Met) [cytosol]

1076. _EX_Charged_MET_tRNAs_ex_Meis
   Charged_MET_tRNAs [extracellular] <=> L-Methionyl-tRNA (Met) [cytosol]

1077. _EX_PHE_tRNAs_ex_Meis
   PHE_tRNAs [extracellular] <=> TRNA(Phe) [cytosol]

1078. _EX_Charged_PHE_tRNAs_ex_Meis
   Charged_PHE_tRNAs [extracellular] <=> L-Phenylalanyl-tRNA(Phe) [cytosol]

1079. _EX_PRO_tRNAs_ex_Meis
   PRO_tRNAs [extracellular] <=> TRNA(Pro) [cytosol]

1080. _EX_Charged_PRO_tRNAs_ex_Meis
   Charged_PRO_tRNAs [extracellular] <=> L-Prolyl-tRNA(Pro) [cytosol]

1081. _EX_SER_tRNAs_ex_Meis
   SER_tRNAs [extracellular] <=> TRNA(Ser) [cytosol]

1082. _EX_Charged_SER_tRNAs_ex_Meis
   Charged_SER_tRNAs [extracellular] <=> L-Seryl-tRNA(Ser) [cytosol]

1083. _EX_THR_tRNAs_ex_Meis
   THR_tRNAs [extracellular] <=> TRNA(Thr) [cytosol]

1084. _EX_Charged_THR_tRNAs_ex_Meis
   Charged_THR_tRNAs [extracellular] <=> L-Threonyl-tRNA(Thr) [cytosol]